Ubiquinone and other terpenoid-quinone biosynthesis in Enterococcus faecium UAA1019
Subsystem of AGORA2 Enterococcus faecium UAA1019, a genome-scale metabolic model of Enterococcus faecium UAA1019, version 2.01. It holds 19 reactions and 2 genes.

1. isochorismate synthase, EC 5.4.99.6
   chorismate ⇌ Isochorismate  (cytosol)

2. 2 succinyl 6 hydroxy 2 4 cyclohexadiene 1 carboxylate synthase, EC 4.2.99.20, 2.2.1.9
   2-Oxoglutarate + H+ + Isochorismate ⇌ 2-Succinyl-6-hydroxy-2,4-cyclohexadiene-1-carboxylate + CO2 + Pyruvate  (cytosol)

3. O-succinylbenzoate-CoA synthase, EC 4.2.1.-
   2-Succinyl-6-hydroxy-2,4-cyclohexadiene-1-carboxylate → H2O + o-Succinylbenzoate  (cytosol)

4. o-succinylbenzoate-CoA ligase, EC 6.2.1.26
   ATP + CoA + o-Succinylbenzoate → AMP + Diphosphate + O-Succinylbenzoyl-CoA  (cytosol)

5. 1,4-dihydroxy-2-naphthoyl-CoA synthase
   H+ + O-Succinylbenzoyl-CoA → 1,4-Dihydroxy-2-naphthoyl-CoA + H2O  (cytosol)

6. 1,4-dihydroxy-2-naphthoyl-CoA hydrolase
   1,4-Dihydroxy-2-naphthoyl-CoA + H2O → CoA + 1,4-Dihydroxy-2-naphthoate + H+  (cytosol)

7. 1,4-dihydroxy-2-naphthoate octaprenyltransferase
   1,4-Dihydroxy-2-naphthoate + all-trans-Octaprenyl diphosphate → 2-Demethylmenaquinone 8 + CO2 + H+ + Diphosphate  (cytosol)
   Genes: 1158547.3.1247.peg

8. S-adenosylmethione:2-demthylmenaquinone methyltransferase (menaquinone 8)
   2-Demethylmenaquinone 8 + S-Adenosyl-L-methionine ⇌ S-Adenosyl-L-homocysteine + H+ + Menaquinone 8  (cytosol)

9. S-adenosylmethione,2-demthylmenaquinone methyltransferase (menaquinone 7)
   S-Adenosyl-L-homocysteine + Menaquinol 7 + NADP+ → 2-Demethylmenaquinone 7 + S-Adenosyl-L-methionine + NADPH  (cytosol)

10. 1,4-dihydroxy-2-naphthoate polyprenyltransferase, EC 2.5.1.74
   2-Demethylmenaquinone 7 + CO2 + NADH + Diphosphate → 1,4-Dihydroxy-2-naphthoate + all-trans-Heptaprenyl diphosphate + NAD+  (cytosol)

11. 1,4-dihydroxy-2-naphthoate octaprenyltransferase, EC 2.5.1.74
   1,4-Dihydroxy-2-naphthoate + H+ + all-trans-Octaprenyl diphosphate → 2-Demethylmenaquinol 8 + CO2 + Diphosphate  (cytosol)

12. S-adenosylmethione:2-demthylmenaquinole methyltransferase (menaquinone 8), EC 2.1.1.163
   2-Demethylmenaquinol 8 + S-Adenosyl-L-methionine → S-Adenosyl-L-homocysteine + H+ + Menaquinol 8  (cytosol)

13. 3-Dimethylubiquinonol 3-methyltransferase, EC 2.1.1.64
   2-Octaprenyl-3-methyl-5-hydroxy-6-methoxy-1,4-benzoquinol + S-Adenosyl-L-methionine → S-Adenosyl-L-homocysteine + H+ + Ubiquinol-8  (cytosol)

14. 2-Octaprenyl-6-methoxy-benzoquinol methylase, EC 2.1.1.201
   2-Octaprenyl-6-methoxy-1,4-benzoquinol + S-Adenosyl-L-methionine → 2-Octaprenyl-3-methyl-6-methoxy- 1,4-benzoquinol + S-Adenosyl-L-homocysteine + H+  (cytosol)

15. 2-Octaprenyl-3-methyl-6-methoxy-1,4-benzoquinol hydroxylase (anaerobic), EC 1.14.13.-
   2-Octaprenyl-3-methyl-6-methoxy- 1,4-benzoquinol + 2 ATP + 3 H2O + NAD+ → 2-Octaprenyl-3-methyl-5-hydroxy-6-methoxy-1,4-benzoquinol + 2 ADP + 3 H+ + NADH + 2 phosphate  (cytosol)

16. naphthoate synthase, EC 4.1.3.36
   O-Succinylbenzoyl-CoA → CoA + 1,4-Dihydroxy-2-naphthoate  (cytosol)

17. 2-octaprenyl-6-methoxyphenol hydroxylase (anaerobic), EC 1.14.13.-
   2-Octaprenyl-6-methoxyphenol + 2 ATP + 3 H2O + NAD+ → 2-Octaprenyl-6-methoxy-1,4-benzoquinol + 2 ADP + 3 H+ + NADH + 2 phosphate  (cytosol)

18. Octaprenyl-hydroxybenzoate decarboxylase, EC 4.1.1.-
   3-Octaprenyl-4-hydroxybenzoate + H+ → 2-Octaprenylphenol + CO2  (cytosol)
   Genes: 1158547.3.426_6.peg

19. 2-Octaprenylphenol hydroxylase (anaerobic)
   2-Octaprenylphenol + 2 ATP + 3 H2O + NAD+ → 2-Octaprenyl-6-hydroxyphenol + 2 ADP + 3 H+ + NADH + 2 phosphate  (cytosol)